Anaplerotic Reactions in Bifidobacterium scardovii JCM 12489 DSM 13734
Subsystem of EMBL GEMs Bifidobacterium scardovii JCM 12489 DSM 13734, a genome-scale metabolic model of Bifidobacterium scardovii JCM 12489 DSM 13734. It holds 3 reactions and 3 genes.
The model file names no subsystems; reactions are grouped by the subsystem or pathway that their identifiers have in BiGG, VMH, KEGG or MetaCyc, so a group may be only a fragment of its pathway.

1. Inorganic diphosphatase, EC 3.6.1.1
   H2O + Diphosphate => H+ + 2 Phosphate  (cytosol)
   Genes: BBSC_RS01460 or BBSC_RS07060

2. Inorganic triphosphatase, EC 3.6.1.25
   H2O + Inorganic triphosphate => H+ + Phosphate + Diphosphate  (cytosol)
   Genes: BBSC_RS07060

3. Phosphoenolpyruvate carboxylase, EC 4.1.1.31
   CO2 + H2O + Phosphoenolpyruvate => H+ + Oxaloacetate + Phosphate  (cytosol)
   Genes: BBSC_RS00255

Genes: BBSC_RS01460, BBSC_RS07060, BBSC_RS00255